Gut microbiome atlas model msp_0155: beta-Alanine metabolism
Organism: Parabacteroides sp. 426-9 (metagenomic species pangenome msp_0155)
3 reactions.
The model file names no subsystems; reactions are grouped by the subsystem or pathway that their identifiers have in BiGG, VMH, KEGG or MetaCyc, so a group may be only a fragment of its pathway.

- L-Aspartate + H+ → CO2 + beta-Alanine in the cytosol. L-Aspartate 1-carboxy-lyase (EC 4.1.1.11, 4.1.1.15), no gene assigned.
- ATP + beta-Alanine + Pantoate → PPi + AMP + PAN in the cytosol. (R)-Pantoate:beta-alanine ligase (AMP-forming) (EC 6.3.2.1), no gene assigned.
- Acrylyl-CoA + FADH2 → FAD + Propionyl-CoA in the cytosol. Propanoyl-CoA:(acceptor) 2,3-oxidoreductase (EC 1.3.99.3), no gene assigned.